GCA_001729785.1 (dienerlab/2026_strain_course): 2,5-xylenol and 3,5-xylenol degradation
Organism: an organism or community that the file does not name
9 reactions and 18 genes.

- H2O + NADP + p-Hydroxybenzaldehyde ⇌ 2 H+ + NADPH + 4-Hydroxybenzoate in the cytosol. 4-Hydroxybenzaldehyde:NADP+ oxidoreductase (EC 1.2.1.96), encoded by CP017183_1_1105 or CP017183_1_2023 or CP017183_1_2067 or CP017183_1_2127 or CP017183_1_2278 or CP017183_1_3573 or CP017183_1_3857 or CP017183_1_4143 or CP017183_1_558 or CP017183_1_567 or CP017183_1_582.
- NAD + 2-phenylethanol ⇌ H+ + NADH + alpha-Tolualdehyde in the cytosol. Phenylethylalcohol:NAD+ oxidoreductase (EC 1.1.1.1), encoded by CP017183_1_1152 or CP017183_1_2085 or CP017183_1_2221 or CP017183_1_2424 or CP017183_1_4234.
- D-Citramalate ⇌ H2O + Citraconate in the cytosol. (R)-2-Methylmalate hydro-lyase (EC 4.2.1.35), encoded by CP017183_1_687 and CP017183_1_688.
- NAD + Tyrosol ⇌ H+ + NADH + 4-Hydroxyphenylacetaldehyde in the cytosol. 4-Hydroxyphenylethanol:NAD+ oxidoreductase (EC 1.1.1.1), encoded by CP017183_1_1152 or CP017183_1_2085 or CP017183_1_2221 or CP017183_1_2424 or CP017183_1_4234.
- H2O + NADP + p-Tolualdehyde ⇌ 2 H+ + NADPH + Toluate in the cytosol. p-Methylbenzaldehyde:NADP+ oxidoreductase (EC 1.2.1.28), no gene assigned.
- H2O + NAD + p-Tolualdehyde ⇌ 2 H+ + NADH + Toluate in the cytosol. Benzaldehyde dehydrogenase (EC 1.2.1.28), no gene assigned.
- H2O + NADP + o-Tolualdehyde ⇌ 2 H+ + NADPH + o-Toluate in the cytosol. rxn03934 (EC 1.2.1.28), no gene assigned.
- H2O + NADP + m-Tolualdehyde ⇌ 2 H+ + NADPH + m-toluate in the cytosol. rxn03935 (EC 1.2.1.28), no gene assigned.
- H2O + NAD + m-Tolualdehyde ⇌ 2 H+ + NADH + m-toluate in the cytosol. Benzaldehyde dehydrogenase (EC 1.2.1.28), no gene assigned.